One subsystem of 279808.8 (emmamglass/PATHGENN), a genome-scale metabolic model of Staphylococcus haemolyticus JCSC1435: 4 reactions and 10 genes.
The model file names no subsystems; reactions are grouped by the subsystem or pathway that their identifiers have in BiGG, VMH, KEGG or MetaCyc, so a group may be only a fragment of its pathway.
The model names genes by KEGG entries, such as eat:EAT1b_2794. These are probably homologs, not this organism's own genes.

1. Myo-Inositol-1(Or 4)-Monophosphatase, EC 3.1.3.25
   Inositol 3-phosphate + H2O → Phosphate + L-Inositol  (cytosol)
   Genes: eat:EAT1b_2794 or sha:SH1845 or sha:SH0746 or sha:SH2640

2. Dtdp-Glucose 4,6-Dehydratase, EC 4.2.1.46
   dTDPglucose → dTDP-4-oxo-6-deoxy-D-glucose + H2O  (cytosol)
   Genes: hma:rrnAC2178

3. dTDP-4-dehydro-6-deoxy-D-glucose 3,5-epimerase, EC 5.1.3.13
   dTDP-4-oxo-6-deoxy-D-glucose ⇌ dTDP-4-oxo-L-rhamnose  (cytosol)
   Genes: sti:Sthe_0980

4. Hexokinase, EC 2.7.1.1, 2.7.1.2
   ATP + D-Glucose ⇌ ADP + H+ + D-glucose-6-phosphate  (cytosol)
   Genes: bce:BC0441 or sha:SH1369 or upi:EJG51_007175 or bgd:bgla_1g08700

Genes: eat:EAT1b_2794, sha:SH1845, sha:SH0746, sha:SH2640, hma:rrnAC2178, bce:BC0441, sha:SH1369, upi:EJG51_007175, bgd:bgla_1g08700, sti:Sthe_0980

Subsystem: Streptomycin biosynthesis